Cardiolipin Biosynthesis CL(15:0/16:0/i-22:0/a-25:0) (SMP0204909)

Organism: Homo sapiens
Category: Metabolite Pathway / Metabolic

Reactions among these elements:
1. Dihydroxyacetone phosphate + NADH => Glycerol 3-phosphate + NAD; catalyst: Glycerol-3-phosphate dehydrogenase [NAD(+)], cytoplasmic (GPD1)
2. CDP-DG(15:0/16:0) + Glycerol 3-phosphate => PGP(15:0/16:0) + Cytidine monophosphate; catalyst: CDP-diacylglycerol--glycerol-3-phosphate 3-phosphatidyltransferase, mitochondrial
3. Pentadecanoyl-CoA + Glycerol 3-phosphate => Coenzyme A + LysoPA(15:0/0:0); catalyst: Glycerol-3-phosphate acyltransferase (GPAM), glycerol-3-phosphate acyltransferase

Proteins:
Glycerol-3-phosphate dehydrogenase [NAD(+)], cytoplasmic (GPD1, P21695); 1-Acyl-sn-glycerol-3-phosphate acyltransferase epsilon (AGPAT5, Q9NUQ2); Phosphatidate cytidylyltransferase 2 (CDS2, O95674); CDP-diacylglycerol--glycerol-3-phosphate 3-phosphatidyltransferase, mitochondrial (PGS1, Q32NB8); Phosphatidylglycerophosphatase and protein-tyrosine phosphatase 1 (PTPMT1, Q8WUK0); Cardiolipin synthase (CRLS1, Q9UJA2); Glycerol-3-phosphate acyltransferase

Genes in the diagram:
GPAM

Metabolites:
CDP-DG(15:0/16:0); CDP-DG(i-22:0/a-25:0); Coenzyme A; Cytidine monophosphate; Cytidine triphosphate; Dihydroxyacetone phosphate; Glycerol 3-phosphate; Hydrogen Ion; LysoPA(15:0/0:0); NAD; NADH; PA(15:0/16:0); Pentadecanoyl-CoA; PG(16:0/16:0); PGP(15:0/16:0); Phosphate; Pyrophosphate; Water

Summary:
Cardiolipin (CL) is an important component of the inner mitochondrial membrane where it constitutes about 20% of the total lipid composition. It is essential for the optimal function of numerous enzymes that are involved in mitochondrial energy metabolism (Wikipedia). Cardiolipin biosynthesis occurs mainly in the mitochondria, but there also exists an alternative synthesis route for CDP-diacylglycerol that takes place in the endoplasmic reticulum. This second route may supplement this pathway. All membrane-localized enzymes are coloured dark green in the image. First, dihydroxyacetone phosphate (or glycerone phosphate) from glycolysis is used by the cytosolic enzyme glycerol-3-phosphate dehydrogenase [NAD(+)] to synthesize sn-glycerol 3-phosphate. Second, the mitochondrial outer membrane enzyme glycerol-3-phosphate acyltransferase esterifies an acyl-group to the sn-1 position of sn-glycerol 3-phosphate to form 1-acyl-sn-glycerol 3-phosphate (lysophosphatidic acid or LPA). Third, the enzyme 1-acyl-sn-glycerol-3-phosphate acyltransferase converts LPA into phosphatidic acid (PA or 1,2-diacyl-sn-glycerol 3-phosphate) by esterifying an acyl-group to the sn-2 position of the glycerol backbone. PA is then transferred to the inner mitochondrial membrane to continue cardiolipin synthesis. Fourth, magnesium-dependent phosphatidate cytidylyltransferase catalyzes the conversion of PA into CDP-diacylglycerol. Fifth, CDP-diacylglycerol--glycerol-3-phosphate 3-phosphatidyltransferase synthesizes phosphatidylglycerophosphate (PGP). Sixth, phosphatidylglycerophosphatase and protein-tyrosine phosphatase dephosphorylates PGP to form phosphatidylglycerol (PG). Last, cardiolipin synthase catalyzes the synthesis of cardiolipin by transferring a phosphatidyl group from a second CDP-diacylglycerol to PG. It requires a divalent metal cation cofactor.

References:
PMID 16678169, PMID 21173190, PMID 22409430, PMID 18238778, PMID 24549054, PMID 7772607, PMID 14702039, PMID 17974005